Devosiaceae (asaldivar93/cobra): Reactions with no subsystem (part 1 of 6)
Organism: an organism or community that the file does not name
1136 reactions and 2600 genes.

- ATP + 5-Formyltetrahydrofolate -> 5,10-Methenyltetrahydrofolate + ADP + Phosphate in the cytosol. _5_FORMYL_THF_CYCLO_LIGASE_RXN_Deae, encoded by YER183C or AT5G13050 or G-7102 or EG11158.
- 5,10-Methylenetetrahydrofolate + NADP+ <-> 5,10-Methenyltetrahydrofolate + NADPH in the cytosol. _METHYLENETHFDEHYDROG_NADP_RXN_Deae, encoded by G-12417 or G-161 or G-3001 or G-3106 or G-6721 or HS02138 or G-55159 or EG10328.
- 5,10-Methenyltetrahydrofolate + H2O <-> 10-Formyltetrahydrofolate + PROTON cy in the cytosol. _METHENYLTHFCYCLOHYDRO_RXN_Deae, encoded by G-12417 or G-161 or G-3003 or G-3106 or G-6721 or HS02138 or G-55159 or HS00858 or EG10328.
- N1-(5-Phospho-D-ribosyl)glycinamide + 10-Formyltetrahydrofolate <-> N2-Formyl-N1-(5-phospho-D-ribosyl)glycinamide + PROTON cy + 5,6,7,8-Tetrahydrofolate in the cytosol. _GART_RXN_Deae, encoded by YDR408C or HS08358 or EG10799.
- ATP + N2-Formyl-N1-(5-phospho-D-ribosyl)glycinamide + L-Glutamine + H2O <-> PROTON cy + L-Glutamate + ADP + Phosphate + Phosphoribosylformylglycineamidine in the cytosol. _FGAMSYN_RXN_Deae, encoded by YGR061C or HS11329 or EG10797.
- ATP + Phosphoribosylformylglycineamidine <-> PROTON cy + ADP + Phosphate + 5-Aminoimidazole ribonucleotide in the cytosol. _AIRS_RXN_Deae, encoded by YGL234W or HS08358 or EG10798.
- 5-Aminoimidazole ribonucleotide + ATP + Bicarbonate -> 2 PROTON cy + 5-phosphoribosyl-5-carboxyaminoimidazole + ADP + Phosphate in the cytosol. _RXN0_742_Deae, encoded by EG10796.
- 5-phosphoribosyl-5-carboxyaminoimidazole -> 5-amino-1-(5-phospho-D-ribosyl)imidazole-4-carboxylate in the cytosol. _RXN0_743_Deae, encoded by EG10793.
- ATP + 5-amino-1-(5-phospho-D-ribosyl)imidazole-4-carboxylate + 1-deoxy-1-(N6-lysino)-D-fructose -> PROTON cy + ADP + Phosphate + (S)-2-[5-Amino-1-(5-phospho-D-ribosyl)imidazole-4-carboxamido]succinate in the cytosol. _SAICARSYN_RXN_Deae, encoded by YAR015W or HS05155 or EG10791.
- 5,10-Methylenetetrahydrofolate + PROTON cy + NADH <-> 5-Methyltetrahydrofolate + NAD+ in the cytosol. _15120_RXN_Deae, encoded by AT3G59970 or AT2G44160 or G-34525 or G-34526 or G-34527 or G-34524 or G-34521 or G-34520 or EG10585.
- 5-Methyltetrahydrofolate + L-Homocysteine -> L-Methionine + 5,6,7,8-Tetrahydrofolate in the cytosol. _HOMOCYSMETB12_RXN_Deae, encoded by G-80661 or G-80662 or G-80663 or G-7001 or G18NG-11090 or HS04076 or G-58242 or EG10587.
- (S)-S-adenosyl-L-methionine + a 7-aminomethyl-7-deazaguanine at position 34 of a tRNA containing GUN anticodon <-> an epoxyqueuosine at position 34 of a tRNA containing GUN anticodon + Adenine + L-Methionine + PROTON cy in the cytosol. _RXN0_1342_Deae, encoded by G12WB-2964 or EG10812.
- Adenine + Alpha-D-Ribose 1-phosphate <-> Adenosine + Phosphate in the cytosol. _ADENPHOSPHOR_RXN_Deae, encoded by G-44359 or EG10222 or EG12159.
- Adenosine + H2O + PROTON cy -> Inosine + Ammonia in the cytosol. _ADENODEAMIN_RXN_Deae, encoded by HS02191 or EG10030.
- Inosine + Phosphate <-> Hypoxanthine + Alpha-D-Ribose 1-phosphate in the cytosol. _INOPHOSPHOR_RXN_Deae, encoded by HS02151 or G85 or EG10222 or EG12159.
- Hypoxanthine + 5-Phospho-alpha-D-ribose 1-diphosphate -> IMP + Diphosphate in the cytosol. _HYPOXANPRIBOSYLTRAN_RXN_Deae, encoded by HS09275 or AT1G71750 or G-12186 or YDR399W or EG20098 or EG10414.
- IMP + H2O + NAD+ <-> (9-D-Ribosylxanthine)-5'-phosphate + NADH + PROTON cy in the cytosol. _IMP_DEHYDROG_RXN_Deae, encoded by IMPDH or HS02896 or HS11242 or EG10421.
- 7,8-Dihydrofolate + NADPH + PROTON cy -> 5,6,7,8-Tetrahydrofolate + NADP+ in the cytosol. _DIHYDROFOLATEREDUCT_RXN_Deae, encoded by G-215 or G-7081 or G-15526 or HS17108 or HS09699 or G6862 or EG10326.
- Glycine + 5,10-Methylenetetrahydrofolate + H2O <-> L-Serine + 5,6,7,8-Tetrahydrofolate in the cytosol. _GLYOHMETRANS_RXN_Deae, encoded by G-162 or G-3267 or G-3321 or G-6541 or YBR263W or YLR058C or AT4G37930 or HS00049 or HS01069 or EG10408.
- Glyoxylate + L-Serine <-> Hydroxypyruvate + Glycine in the cytosol. _SERINE__GLYOXYLATE_AMINOTRANSFERASE_RXN_Deae, encoded by G-3301 or G-3286.
- Glycine + NAD+ + 5,6,7,8-Tetrahydrofolate -> Ammonia + CO2 + 5,10-Methylenetetrahydrofolate + NADH in the cytosol. _GCVMULTI_RXN_Deae, encoded by EG10543 or EG11810 or EG10371 or EG11442 or G-9891 or G-9892 or G-9893 or G-9894 or AT2G35370 or AT2G35120 or HS06771 or HS07223 or HS00622 or HS01727. Closed in the default model.
- DUMP + 5,10-Methylenetetrahydrofolate -> 7,8-Dihydrofolate + DTMP in the cytosol. _THYMIDYLATESYN_RXN_Deae, encoded by G-15526 or G-7081 or G-11142 or G185E-7013 or HS11096 or EG11002.
- L-Glutamate + 4-{[(2-amino-4-oxo-3,4,7,8-tetrahydropteridin-6-yl)methyl]amino}benzoate + ATP <-> PROTON cy + 7,8-Dihydrofolate + Phosphate + ADP in the cytosol. _DIHYDROFOLATESYNTH_RXN_Deae, encoded by AT5G41480 or HS06237 or EG10327.
- PROTON cy + Phosphoenolpyruvate + ADP -> Pyruvate + ATP in the cytosol. _PEPDEPHOS_RXN_Deae, encoded by G-3769 or G-3768 or G-9182 or G-9933 or G-9971 or HS07088 or HS00906 or SYNPCC7942_0098 or EG10804 or EG10803.
- Pyruvate + L-Aspartate 4-semialdehyde -> (2S,4S)-4-hydroxy-2,3,4,5-tetrahydrodipicolinate(2-) + H2O + PROTON cy in the cytosol. _DIHYDRODIPICSYN_RXN_Deae, encoded by G-4942 or G-5065 or GM-DAPA or BSU16770 or EG10205.
- (2S,4S)-4-hydroxy-2,3,4,5-tetrahydrodipicolinate(2-) + NADH + PROTON cy -> (2S)-2,3,4,5-tetrahydropyridine-2,6-dicarboxylate + NAD+ + H2O in the cytosol. _RXN_14014_Deae, encoded by G-5068 or G-4943 or G185E-7022 or EG10206.
- H2O + (2S)-2,3,4,5-tetrahydropyridine-2,6-dicarboxylate + Succinyl-CoA -> N-Succinyl-2-L-amino-6-oxoheptanedioate + CoA in the cytosol. _TETHYDPICSUCC_RXN_Deae, encoded by EG10207.
- L-Glutamate + N-Succinyl-2-L-amino-6-oxoheptanedioate -> 2-Oxoglutarate + N-Succinyl-LL-2,6-diaminoheptanedioate in the cytosol. _SUCCINYLDIAMINOPIMTRANS_RXN_Deae, encoded by G-5001 or EG10946 or EG10066.
- L-Glutamate + N-Acetyl-L-glutamate 5-semialdehyde <-> N2-Acetyl-L-ornithine + 2-Oxoglutarate in the cytosol. _ACETYLORNTRANSAM_RXN_Deae, encoded by G-292 or YOL140W or G-8985 or EG10361 or G6944 or EG10066.
- (+)-threo-isocitric acid + NADP+ <-> 2-Oxoglutarate + CO2 + NADPH in the cytosol. _ISOCITDEH_RXN_Deae, encoded by EG10489 or G-9207 or G-12551 or AT1G65930 or G-10013 or G185E-7615 or HP0027 or YLR174W or HS06502 or HS00021.
- 3-(Imidazol-4-yl)-2-oxopropyl phosphate + L-Glutamate <-> L-Histidinol phosphate + 2-Oxoglutarate in the cytosol. _HISTAMINOTRANS_RXN_Deae, encoded by G-212 or G-276 or EG10446.
- L-Glutamate + (S)-3-Methyl-2-oxopentanoate <-> L-Isoleucine + 2-Oxoglutarate in the cytosol. _BRANCHED_CHAINAMINOTRANSFERILEU_RXN_Deae, encoded by G-9096 or YHR208W or G-9241 or G-9245 or EG10497.
- L-Leucine + 2-Oxoglutarate <-> L-Glutamate + 4-Methyl-2-oxopentanoate in the cytosol. _BRANCHED_CHAINAMINOTRANSFERLEU_RXN_Deae, encoded by G-9096 or YHR208W or G-9241 or EG11040 or EG10497.
- 4-Methyl-2-oxopentanoate + CoA + NAD+ <-> Isovaleryl-CoA + CO2 + NADH in the cytosol. _2KETO_4METHYL_PENTANOATE_DEHYDROG_RXN_Deae, encoded by HS11696 or HS11695 or HS11697 or G-9089 or G-9088 or G-9091 or G-9092 or HS01727.
- Isovaleryl-CoA + ETF-Oxidized + PROTON cy <-> 3-Methylbut-2-enoyl-CoA + ETF-Reduced in the cytosol. _RXN0_2301_Deae, encoded by G-12368 or G-9098 or EG11811.
- 3-Methylbut-2-enoyl-CoA + Bicarbonate + ATP <-> 3-Methylglutaconyl-CoA + ADP + Phosphate + PROTON cy in the cytosol. _METHYLCROTONYL_COA_CARBOXYLASE_RXN_Deae, encoded by HS01269 or HS05575 or G-12380 or G-12381.
- Glyceraldehyde 3-phosphate + Phosphate + NAD+ <-> PROTON cy + 3-Phospho-D-glyceroyl phosphate + NADH in the cytosol. _GAPOXNPHOSPHN_RXN_Deae, encoded by G-222 or G-200 or G-6981 or G-9865 or AT3G26650 or G-125 or G-9973 or G-10014 or G-14646 or HS03433 or HS02793 or EG10367.
- 3-Phospho-D-glyceroyl phosphate + ADP <-> 3-Phospho-D-glycerate + ATP in the cytosol. _PHOSGLYPHOS_RXN_Deae, encoded by G-399 or G-221 or G-201 or G-17677 or G-126 or G-10015 or HS10215 or HS02359 or EG10703.
- 3-Phospho-D-glycerate <-> D-Glycerate 2-phosphate in the cytosol. _3PGAREARR_RXN_Deae, encoded by G-202 or G-3786 or G-3787 or G-9857 or G-11105 or G-11106 or SYNPCC7942_0485 or EG12296.
- 3-Phospho-D-glycerate <-> D-Glycerate 2-phosphate in the cytosol. _RXN_15513_Deae, encoded by EG11699 or YKL152C or HS09121 or HS10286 or HS10491 or G-3784.
- D-Glycerate 2-phosphate <-> Phosphoenolpyruvate + H2O in the cytosol. _2PGADEHYDRAT_RXN_Deae, encoded by G-223 or G-203 or G-3282 or G-9181 or AT2G36530 or G-9856 or G-128 or G-9979 or G-11103 or HS01152 or HS10646 or HS03116 or YHR174W or SYNPCC7942_0639 or EG10258.
- Phosphoenolpyruvate + Bicarbonate -> Phosphate + Oxaloacetate in the cytosol. _PEPCARBOX_RXN_Deae, encoded by G-41 or G-2883 or G-11098 or AT3G14940 or EG10756.
- Oxaloacetate + NADH + PROTON cy <-> L-Malate + NAD+ in the cytosol. _MALATE_DEH_RXN_Deae, encoded by G-3283 or G185E-5411 or G-9929 or HS07366 or AT5G09660 or AT1G53240 or AT2G22780 or G-15177 or G-15187 or AT3G47520 or HS00361 or G-17775 or EG10576.
- L-Malate <-> Fumarate + H2O in the cytosol. _FUMHYDR_RXN_Deae, encoded by HP1325 or G185E-5263 or HS01735 or AT5G50950 or G-17782 or EG10357 or EG10356 or EG11162 or G6903 or EG10358.
- (S)-2-[5-Amino-1-(5-phospho-D-ribosyl)imidazole-4-carboxamido]succinate <-> Fumarate + 5-Amino-1-(5-Phospho-D-ribosyl)imidazole-4-carboxamide in the cytosol. _AICARSYN_RXN_Deae, encoded by YLR359W or HS02059 or G-34506 or EG11314.
- 5-Amino-1-(5-Phospho-D-ribosyl)imidazole-4-carboxamide + 10-Formyltetrahydrofolate <-> 5-Formamido-1-(5-phospho-D-ribosyl)imidazole-4-carboxamide + 5,6,7,8-Tetrahydrofolate in the cytosol. _AICARTRANSFORM_RXN_Deae, encoded by YMR120C or YLR028C or HS06490 or EG10795.
- 5-Formamido-1-(5-phospho-D-ribosyl)imidazole-4-carboxamide -> IMP + H2O in the cytosol. _IMPCYCLOHYDROLASE_RXN_Deae, encoded by G-11183 or YMR120C or YLR028C or HS06490 or EG10795.
- 1-deoxy-1-(N6-lysino)-D-fructose + IMP + GTP -> 2 PROTON cy + N6-(1,2-Dicarboxyethyl)-AMP + Phosphate + GDP in the cytosol. _ADENYLOSUCCINATE_SYNTHASE_RXN_Deae, encoded by YNL220W or AT3G57610 or EG10790.
- N6-(1,2-Dicarboxyethyl)-AMP -> Fumarate + AMP in the cytosol. _AMPSYN_RXN_Deae, encoded by YLR359W or HS02059 or G-34506 or EG11314.
- Ammonia + Fumarate -> 1-deoxy-1-(N6-lysino)-D-fructose in the cytosol. _ASPARTASE_RXN_Deae, encoded by EG10095.
- 1-deoxy-1-(N6-lysino)-D-fructose + L-Citrulline + ATP -> PROTON cy + N(omega)-(L-Arginino)succinate + Diphosphate + AMP in the cytosol. _ARGSUCCINSYN_RXN_Deae, encoded by G-294 or YOL058W or HS05425.
- N(omega)-(L-Arginino)succinate -> L-Arginine + Fumarate in the cytosol. _ARGSUCCINLYA_RXN_Deae, encoded by G-295 or YHR018C or HS10034 or EG11223.
- H2O + L-Arginine -> Urea + Ornithine in the cytosol. _ARGINASE_RXN_Deae, encoded by G-288 or HS04231 or HS01388 or YPL111W or G-9005 or AT4G08900 or G-11434 or G-11435.
- Ornithine + Carbamoyl phosphate <-> PROTON cy + L-Citrulline + Phosphate in the cytosol. _ORNCARBAMTRANSFER_RXN_Deae, encoded by G-293 or G-185 or G-149 or YJL088W or HS00516 or AT1G75330 or G-17817 or EG10067 or EG10069.
- PROTON cy + N-Acetyl-L-glutamyl 5-phosphate + NADPH <-> N-Acetyl-L-glutamate 5-semialdehyde + NADP+ + Phosphate in the cytosol. _N_ACETYLGLUTPREDUCT_RXN_Deae, encoded by G-291 or YER069W or EG10065.
- D-Ribulose 5-phosphate + ATP <-> PROTON cy + D-Ribulose 1,5-bisphosphate + ADP in the cytosol. _PHOSPHORIBULOKINASE_RXN_Deae, encoded by G-396 or AT1G32060.
- CO2 + D-Ribulose 1,5-bisphosphate + H2O -> 2 3-Phospho-D-glycerate + 2 PROTON cy in the cytosol. _RIBULOSE_BISPHOSPHATE_CARBOXYLASE_RXN_Deae, encoded by G-526 or G-527 or G-10107 or G-10114 or AT5G38430 or AT1G67090 or AT5G38410 or ATCG00490 or AT5G38420. Closed in the default model.
- 3-Phospho-D-glycerate + NAD+ <-> PROTON cy + 3-Phosphohydroxypyruvate + NADH in the cytosol. _PGLYCDEHYDROG_RXN_Deae, encoded by G-7941 or AT1G17745 or HS01776 or G-58360 or EG10944.
- L-Glutamate + 3-Phosphohydroxypyruvate <-> O-Phospho-L-serine + 2-Oxoglutarate in the cytosol. _PSERTRANSAM_RXN_Deae, encoded by G-7964 or AT4G35630 or G-12236 or G-12235 or HS05946 or G-58361 or EG10946.
- PROTON cy + 2-Oxoglutarate -> Succinic semialdehyde + CO2 in the cytosol. _RXN_7774_Deae, encoded by G-10533 or G-14847.
- Succinic semialdehyde + NADP+ + H2O -> Succinate + NADPH + 2 PROTON cy in the cytosol. _SUCCSEMIALDDEHYDROG_RXN_Deae, encoded by G185E-4354 or G-12089 or G-14848 or G-14940 or EG11329.
- 3-Phospho-D-glyceroyl phosphate + NADPH + PROTON cy -> Glyceraldehyde 3-phosphate + Phosphate + NADP+ in the cytosol. _12113_RXN_Deae, encoded by AT3G26650.
- Dihydroxyacetone phosphate <-> Glyceraldehyde 3-phosphate in the cytosol. _TRIOSEPISOMERIZATION_RXN_Deae, encoded by G-401 or G-221 or G-199 or G-9174 or AT3G55440 or G-9939 or G-9940 or G-11104 or G-11158 or HS03441 or EG11015.
- 1,6-di-O-phosphono-beta-D-fructofuranose <-> Dihydroxyacetone phosphate + Glyceraldehyde 3-phosphate in the cytosol. _F16ALDOLASE_RXN_Deae, encoded by G-402 or G-403 or G-198 or G-9173 or G-17679 or G-17678 or G-9937 or G-11159 or G-11161 or HS03200 or HS07647 or HS06234 or EG10282 or G7129.
- Dihydroxyacetone phosphate + D-Erythrose 4-phosphate <-> Sedoheptulose 1,7-bisphosphate in the cytosol. _SEDOBISALDOL_RXN_Deae, encoded by G-402 or G-403 or EG10282.
- H2O + Sedoheptulose 1,7-bisphosphate -> Sedoheptulose 7-phosphate + Phosphate in the cytosol. _SEDOHEPTULOSE_BISPHOSPHATASE_RXN_Deae, encoded by G-11888.
- Sedoheptulose 7-phosphate + Glyceraldehyde 3-phosphate <-> D-Ribose 5-phosphate + D-Xylulose 5-phosphate in the cytosol. _1TRANSKETO_RXN_Deae, encoded by G-404 or G-165 or EG12100 or EG11427.
- D-Ribose 5-phosphate <-> D-Ribulose 5-phosphate in the cytosol. _RIB5PISOM_RXN_Deae, encoded by G-395 or EG11827 or EG11443.
- D-Xylulose 5-phosphate <-> D-Ribulose 5-phosphate in the cytosol. _RIBULP3EPIM_RXN_Deae, encoded by G-394 or G-164 or G-7583 or M004.
- D-Ribulose 5-phosphate + Formaldehyde -> CPD-26 in the cytosol. _R10_RXN_Deae, encoded by G-3184 or G-3185 or G-3201 or G-44608.
- CPD-26 <-> Beta-D-Fructose 6-phosphate in the cytosol. _R12_RXN_Deae, encoded by G-3202 or G-3203 or G-44608.
- D-Glucose 6-phosphate <-> Beta-D-Fructose 6-phosphate in the cytosol. _PGLUCISOM_RXN_Deae, encoded by G-1641 or AT4G24620 or G-9931 or G-9935 or HS02693 or G-196 or G-14846 or YBR196C or G-9170 or G-12037 or G-3205 or G185E-5101 or G-58750 or EG10702.
- ATP + Beta-D-Fructose 6-phosphate -> PROTON cy + ADP + 1,6-di-O-phosphono-beta-D-fructofuranose in the cytosol. _6PFRUCTPHOS_RXN_Deae, encoded by G-15965 or G-197 or G-9934 or HS06881 or HS07832 or HS00894 or G-17785 or YMR205C or YGR240C or EG10699 or EG10700.
- 1,6-di-O-phosphono-beta-D-fructofuranose + H2O -> Beta-D-Fructose 6-phosphate + Phosphate in the cytosol. _F16BDEPHOS_RXN_Deae, encoded by G-405 or G-11888 or AT1G43670 or AT3G54050-WS or HS09189 or HS05462 or EG10727 or EG11239 or EG11245 or EG11517 or EG10283.
- Beta-D-Fructose 6-phosphate + Glyceraldehyde 3-phosphate <-> D-Erythrose 4-phosphate + D-Xylulose 5-phosphate in the cytosol. _2TRANSKETO_RXN_Deae, encoded by G-404 or G-165 or EG12100 or EG11427.
- Sedoheptulose 7-phosphate + Glyceraldehyde 3-phosphate <-> Beta-D-Fructose 6-phosphate + D-Erythrose 4-phosphate in the cytosol. _TRANSALDOL_RXN_Deae, encoded by EG11556.
- D-Erythrose 4-phosphate + NAD+ + H2O -> 4-Phospho-D-erythronate + NADH + 2 PROTON cy in the cytosol. _ERYTH4PDEHYDROG_RXN_Deae, encoded by EG10368.
- 4-Phospho-D-erythronate + NAD+ <-> PROTON cy + 2-Oxo-3-hydroxy-4-phosphobutanoate + NADH in the cytosol. _ERYTHRON4PDEHYDROG_RXN_Deae, encoded by G0-9461.
- 2-Oxo-3-hydroxy-4-phosphobutanoate + L-Glutamate <-> O-Phospho-4-hydroxy-L-threonine + 2-Oxoglutarate in the cytosol. _PSERTRANSAMPYR_RXN_Deae, encoded by HS05946 or EG10946.
- CO2 + PROTON cy + 2 Reduced ferredoxin + Succinyl-CoA <-> 2-Oxoglutarate + CoA + 2 Oxidized ferredoxin in the cytosol. _2_OXOGLUTARATE_SYNTHASE_RXN_Deae, encoded by HP0591 or HP0590 or HP0589 or HP0588 or G-9205 or G-9204 or G-9742 or G-9741 or G-9740 or G-9739 or G185E-6687 or G185E-6686 or G-9244.
- 4-Aminobutanoate + 2-Oxoglutarate <-> Succinic semialdehyde + L-Glutamate in the cytosol. _GABATRANSAM_RXN_Deae, encoded by G-8992 or HS02477 or YGR019W or G-11472 or G6646 or EG10361.
- L-Glutamate + Acetyl-CoA -> PROTON cy + N-Acetyl-L-glutamate + CoA in the cytosol. _N_ACETYLTRANSFER_RXN_Deae, encoded by G-289 or YJL071W or G18NG-12357 or YMR062C or EG10063.
- N-Acetyl-L-glutamate + ATP <-> N-Acetyl-L-glutamyl 5-phosphate + ADP in the cytosol. _ACETYLGLUTKIN_RXN_Deae, encoded by G-290 or YER069W or EG10064.
- PROTON cy + Cis,cis-Muconate <-> (+)-Muconolactone in the cytosol. _MUCONATE_CYCLOISOMERASE_RXN_Deae, encoded by G-2486 or G-11013 or G-11206.
- (+)-Muconolactone -> 5-Oxo-4,5-dihydrofuran-2-acetate in the cytosol. _MUCONOLACTONE_DELTA_ISOMERASE_RXN_Deae, encoded by G-2487 or G-11207 or G-11218.
- H2O + 5-Oxo-4,5-dihydrofuran-2-acetate -> PROTON cy + 3-Oxoadipate in the cytosol. _3_OXOADIPATE_ENOL_LACTONASE_RXN_Deae, encoded by G-2289.
- Succinyl-CoA + 3-Oxoadipate -> Succinate + 3-Oxoadipyl-CoA in the cytosol. _3_OXOADIPATE_COA_TRANSFERASE_RXN_Deae, encoded by G-2291 or G-2290.
- (3S)-3-Hydroxyadipyl-CoA + NAD+ <-> PROTON cy + 3-Oxoadipyl-CoA + NADH in the cytosol. _RXN0_2044_Deae, encoded by G6716.
- 3-Oxoadipyl-CoA + CoA <-> Succinyl-CoA + Acetyl-CoA in the cytosol. _RXN_3641_Deae, encoded by G-2292 or G-9823 or G-12263 or G6718.
- Acetyl-CoA + CO2 + PROTON cy + 2 Reduced ferredoxin -> CoA + 2 Oxidized ferredoxin + Pyruvate in the cytosol. _PYRUFLAVREDUCT_RXN_Deae, encoded by G-9949 or G-227 or G-226 or G-225 or G-224 or G-9190 or G-9189 or G-9188 or G-9187 or G-9214 or G-9213 or G-9212 or G-9211 or G-9210 or G-9249 or G-9248 or G-9247 or G-9246 or G-10134 or G-11102 or G-11101 or G-11100 or G-11099 or GIO2-1744 or G-9244.
- Crotonoyl-CoA + 2 NADH + 2 Oxidized ferredoxin -> Butanoyl-CoA + 2 NAD+ + 2 Reduced ferredoxin in the cytosol. _RXN_16834_Deae, no gene assigned.
- Butanoyl-CoA + Phosphate -> Butanoyl phosphate + CoA in the cytosol. _PHOSPHATE_BUTYRYLTRANSFERASE_RXN_Deae, encoded by G-99.
- Butanoyl phosphate + ADP -> 1-butanoate + ATP in the cytosol. _BUTYRATE_KINASE_RXN_Deae, encoded by G-100.
- Butanoyl-CoA + Acetoacetate -> 1-butanoate + Acetoacetyl-CoA in the cytosol. _2839_RXN_Deae, encoded by G-105 or G-106.
- Acetoacetyl-CoA + NADH + PROTON cy <-> (S)-3-Hydroxybutanoyl-CoA + NAD+ in the cytosol. _RXN_11662_Deae, encoded by G-97 or G-15030 or G-14640 or G-44560.
- (S)-3-Hydroxybutanoyl-CoA -> H2O + Crotonoyl-CoA in the cytosol. _RXN_11667_Deae, encoded by G-98 or G-10256 or G-15030 or G-9169.
- Crotonoyl-CoA + ETF-Reduced -> Butanoyl-CoA + ETF-Oxidized + PROTON cy in the cytosol. _BUTYRYL_COA_DEHYDROGENASE_RXN_Deae, encoded by G-93 or G-9255 or G-10257 or HS04619. Closed in the default model.
- Butanoyl-CoA + Acetate -> 1-butanoate + Acetyl-CoA in the cytosol. _R11_RXN_Deae, encoded by G-10261.
- 2 Acetyl-CoA <-> Acetoacetyl-CoA + CoA in the cytosol. _ACETYL_COA_ACETYLTRANSFER_RXN_Deae, encoded by EG11672 or G-44561 or G-17752 or AT5G48230 or AT5G47720 or G-14620 or G-15031 or G-10356 or G-10255 or HS01167 or HS04399 or G-9968 or YPL028W or G-96 or G-80394 or G-80637.
- Acetoacetyl-CoA + NADPH + PROTON cy -> (3R)-3-Hydroxybutanoyl-CoA + NADP+ in the cytosol. _RXN_5901_Deae, encoded by G-9969 or G-10357 or G-14621.
- (3R)-3-Hydroxybutanoyl-CoA <-> Crotonoyl-CoA + H2O in the cytosol. _3_HYDROXBUTYRYL_COA_DEHYDRATASE_RXN_Deae, encoded by G6708.
- Crotonoyl-CoA + CO2 + NADPH -> (2S)-2-ethylmalonyl-CoA + NADP+ in the cytosol. _RXN_8957_Deae, encoded by G-10363 or G-54993.
- (2S)-2-ethylmalonyl-CoA -> (2R)-ethylmalonyl-CoA in the cytosol. _RXN_16391_Deae, encoded by G-43891.
- (2R)-ethylmalonyl-CoA -> (2S)-methylsuccinyl-CoA in the cytosol. _RXN_8958_Deae, encoded by G-43890.
- (2S)-methylsuccinyl-CoA + ETF-Oxidized + PROTON cy -> 2-methylfumaroyl-CoA + ETF-Reduced in the cytosol. _RXN_8959_Deae, encoded by G-43889.
- 2-methylfumaroyl-CoA + H2O <-> L-erythro-3-methylmalyl-CoA in the cytosol. _RXN_8960_Deae, encoded by G-10358 or G-12550 or G-15079.
- L-erythro-3-methylmalyl-CoA <-> Glyoxylate + Propanoyl-CoA in the cytosol. _RXN_8961_Deae, encoded by G-10359 or G-10372 or G-12545 or G-54992.
- (+)-threo-isocitric acid <-> Glyoxylate + Succinate in the cytosol. _ISOCIT_CLEAV_RXN_Deae, encoded by AT3G21720 or G185E-4594 or EG10022.
- Acetyl-CoA + H2O + Glyoxylate -> PROTON cy + L-Malate + CoA in the cytosol. _MALSYN_RXN_Deae, encoded by G185E-6032 or AT5G03860 or YNL117W or YIR031C or G-16070 or HS04862 or EG20080 or EG10023.
- L-Malate + NAD+ -> Pyruvate + CO2 + NADH in the cytosol. _11139_RXN_Deae, encoded by EG10948 or G-44091 or G-17799 or YKL029C.
- Pyruvate + NADH + PROTON cy -> D-Lactate + NAD+ in the cytosol. _DLACTDEHYDROGNAD_RXN_Deae, encoded by G-6662 or G-9945 or G-11851 or GIO2-1460 or G592.
- Pyruvate + CoA -> Formate + Acetyl-CoA in the cytosol. _PYRUVFORMLY_RXN_Deae, encoded by G-9371 or G-9974 or G-15453 or EG10701 or G7627.
- Acetyl-CoA + H2O + Oxaloacetate -> Citrate + CoA + PROTON cy in the cytosol. _CITSYN_RXN_Deae, encoded by HP0026 or G185E-5050 or HS00768 or G-12149 or AT2G44350 or G-12552 or G-15977 or YPR001W or EG10402.
- Citrate <-> Cis-Aconitate + H2O in the cytosol. _ACONITATEDEHYDR_RXN_Deae, encoded by G185E-5659 or G-10385 or G-10384 or G-12154 or AT4G35830 or HS02077 or HS04597 or YLR304C or EG12316 or EG11325.
- Cis-Aconitate + H2O <-> (+)-threo-isocitric acid in the cytosol. _ACONITATEHYDR_RXN_Deae, encoded by G185E-5659 or AT4G35830 or HS04597 or HS02077 or YLR304C or EG12316 or EG11325.
- Citrate + CoA + ATP <-> Oxaloacetate + Acetyl-CoA + Phosphate + ADP in the cytosol. _ATP_CITRATE_PRO_S__LYASE_RXN_Deae, encoded by G-9209 or G-9208 or AT5G49460 or AT1G10670 or HS05535.
- Acetyl-CoA + NADH + PROTON cy <-> Acetaldehyde + CoA + NAD+ in the cytosol. _ACETALD_DEHYDROG_RXN_Deae, encoded by G-80416 or G-101 or G-521 or G-8866 or G-9793 or GIO2-535 or STM2463 or EG10031 or M014 or G7285.
- Acetaldehyde + NADH + PROTON cy <-> Ethanol + NAD+ in the cytosol. _ALCOHOL_DEHYDROG_RXN_Deae, encoded by HS08983 or G-8608 or G-9977 or G-11534 or G-11535 or G-11540 or G-101 or G-14976 or GIO2-535 or YOL086C or YMR303C or YMR083W or YBR145W or G18NG-9876 or STM2461 or EG10031 or G6775.
- (2R,3S)-3-(2-amino-4-oxo-3,4,7,8-tetrahydropteridin-6-yl)-2,3-dihydroxypropyl tetrahydrogen triphosphate + H2O <-> Acetaldehyde + 6-carboxy-5,6,7,8-tetrahydropterin + Inorganic triphosphate + 2 PROTON cy in the cytosol. _RXN0_5507_Deae, encoded by BSU13730 or G7431.
- 2-Deoxy-D-ribose 5-phosphate <-> Glyceraldehyde 3-phosphate + Acetaldehyde in the cytosol. _DEOXYRIBOSE_P_ALD_RXN_Deae, encoded by G-80403 or EG10221.
- 5-deoxyribulose 1-phosphate <-> Dihydroxyacetone phosphate + Acetaldehyde in the cytosol. _RXN_21316_Deae, encoded by G-80669 or G-80668.
- 2-Deoxy-5-keto-D-gluconic acid 6-phosphate <-> Malonate semialdehyde + Dihydroxyacetone phosphate in the cytosol. _41229_RXN_Deae, encoded by BSU39670.
- Dihydroxyacetone phosphate + NADH + PROTON cy <-> Glycerol 3-phosphate + NAD+ in the cytosol. _GLYC3PDEHYDROGBIOSYN_RXN_Deae, encoded by G-14980 or G-55147 or EG20091.
- Acyl-CoA + Glycerol 3-phosphate <-> 1 Acyl sn glycerol 3 phosphate + CoA in the cytosol. _RXN_1381_Deae, encoded by YKR067W or G3O-4104 or AT5G60620 or HS04350 or EG10740.
- Acyl-CoA + 1 Acyl sn glycerol 3 phosphate <-> a 1,2-diacyl-sn-glycerol 3-phosphate + CoA in the cytosol. _RXN_1623_Deae, encoded by LAT1 or G-9398 or HS00452 or HS09762 or HS09990 or HS08470 or HS08034 or YDL052C or EG11377.
- CTP + a 1,2-diacyl-sn-glycerol 3-phosphate + PROTON cy <-> CDP-diacylglycerol(2-) + Diphosphate in the cytosol. _CDPDIGLYSYN_RXN_Deae, encoded by AT1G62430 or AT5G04490 or HS08895 or HS02232 or G-44706 or EG10139.
- CDP-diacylglycerol(2-) + Glycerol 3-phosphate <-> CMP + Phosphatidylglycerophosphate (Ecoli) + PROTON cy in the cytosol. _PHOSPHAGLYPSYN_RXN_Deae, encoded by AT2G39290 or AT3G55030 or HS01560 or G-44705 or EG10706.
- Phosphatidylglycerophosphate (Ecoli) + H2O <-> 1,2-diacyl-sn-glycero-3-phospho-(1'-sn-glycerol) + Phosphate in the cytosol. _PGPPHOSPHA_RXN_Deae, encoded by G-44708 or EG10705 or EG11371 or EG10704.
- 1,2-diacyl-sn-glycero-3-phospho-(1'-sn-glycerol) + L-1-PHOSPHATIDYL-ETHANOLAMINE <-> Cardiolipin + Ethanolamine in the cytosol. _RXN0_7012_Deae, encoded by G6551.
- 8e-06 Phosphatidylserine + 0.000107006 L-1-PHOSPHATIDYL-ETHANOLAMINE + 3.5e-06 16:1 + 1.1e-05 Cardiolipin + 3.46667e-05 1,2-diacyl-sn-glycero-3-phospho-(1'-sn-glycerol) -> Phospholipids in the cytosol. _BM_Phospholipids_Deae, no gene assigned.
- 0.740409 Amino_Acids + 0.740409 FAME + 0.740409 Phospholipids + 0.740409 Intracellular_Metabolites + 0.740409 Cofactors + 0.740409 Peptidoglycan + 0.740409 RNA + 0.740409 DNA + 0.740409 Carbohydrates + 0.0063 ATP + 0.0063 H2O + 0.001 NADPH + 0.002 NADH -> biomass + 0.0063 ADP + 0.0063 Phosphate + 0.00774361 PROTON cy + 0.001 NADP+ + 0.002 NAD+ in the cytosol. _BIOMASS_Deae, no gene assigned.
- PROTON cy + N-((R)-4-Phosphopantothenoyl)-L-cysteine -> (2R)-2-Hydroxy-N-(3-((2-mercaptoethyl)amino)-3-oxopropyl)-3,3-dimethyl-4-(phosphonooxy)butanamide + CO2 in the cytosol. _P_PANTOCYSDECARB_RXN_Deae, encoded by AT3G18030 or YKR072C or YOR054C or YKL088W or HS13735 or EG10004.
- PROTON cy + (2R)-2-Hydroxy-N-(3-((2-mercaptoethyl)amino)-3-oxopropyl)-3,3-dimethyl-4-(phosphonooxy)butanamide + ATP -> Dephospho-CoA + Diphosphate in the cytosol. _PANTEPADENYLYLTRAN_RXN_Deae, encoded by AT2G18250 or YGR277C or HS00931 or EG11190.
- Dephospho-CoA + ATP -> PROTON cy + CoA + ADP in the cytosol. _DEPHOSPHOCOAKIN_RXN_Deae, encoded by AT2G27490 or YDR196C or HS00931 or EG12312.
- 4-Phospho-L-aspartate + NADPH + PROTON cy <-> L-Aspartate 4-semialdehyde + Phosphate + NADP+ in the cytosol. _ASPARTATE_SEMIALDEHYDE_DEHYDROGENASE_RXN_Deae, encoded by G-55013 or G-5064 or AT1G14810 or G-12137 or G-58241 or EG10088.
- L-Aspartate 4-semialdehyde + L-Glutamate -> L-2,4-Diaminobutanoate + 2-Oxoglutarate in the cytosol. _R101_RXN_Deae, encoded by G-130 or G-18 or G-11721 or G-11911 or G-12135 or G-58273.
- (2S,3S)-2-amino-3-methylbutanedioate + 2-Oxoglutarate <-> L-Glutamate + (2S)-2-methyl-3-oxobutanedioic acid in the cytosol. _RXN_7751_Deae, no gene assigned.
- L-Glutamate + N2-Acetyl-L-ornithine -> N-Acetyl-L-glutamate + Ornithine in the cytosol. _GLUTAMATE_N_ACETYLTRANSFERASE_RXN_Deae, encoded by G-289 or YMR062C.
- N2-Acetyl-L-ornithine + H2O <-> Ornithine + Acetate in the cytosol. _ACETYLORNDEACET_RXN_Deae, encoded by G-298 or EG11286.
- ADP + Acetyl phosphate <-> ATP + Acetate in the cytosol. _ACETATEKIN_RXN_Deae, encoded by G-103 or G-383 or G-229 or G-154 or G-10260 or GIO2-1257 or STM2468 or STM2469 or G-58764 or EG11809 or EG10027.
- Acetate + Acetoacetyl-CoA -> Acetyl-CoA + Acetoacetate in the cytosol. _ACETOACETYL_COA_TRANSFER_RXN_Deae, encoded by G-105 or G-106 or EG11669 or EG11670.
- Acetoacetate + PROTON cy -> Acetone + CO2 in the cytosol. _ACETOACETATE_DECARBOXYLASE_RXN_Deae, encoded by G-104.
- Acetone + NADPH + PROTON cy -> 2-Propanol + NADP+ in the cytosol. _ISOPROPANOL_DEHYDROGENASE_NADP__RXN_Deae, encoded by HS08983 or G-14637.
- Succinyl-CoA + Acetoacetate -> Succinate + Acetoacetyl-CoA in the cytosol. _RXNI_2_Deae, encoded by HP0691 or HP0692 or HS01447.
- H2O + Acetoacetyl-CoA -> PROTON cy + Acetoacetate + CoA in the cytosol. _ACETOACETYL_COA_HYDROLASE_RXN_Deae, encoded by G-105 or G-106.
- Meso-2,6-Diaminoheptanedioate + PROTON cy -> L-Lysine + CO2 in the cytosol. _DIAMINOPIMDECARB_RXN_Deae, encoded by G-5081 or AT3G14390 or AT5G11880 or EG10549.
- L-Lysine -> (3S)-3,6-Diaminohexanoate in the cytosol. _LYSINE_23_AMINOMUTASE_RXN_Deae, encoded by G-9484 or G-10292.
- (3S)-3,6-Diaminohexanoate <-> (3S,5S)-3,5-diaminocaproic acid in the cytosol. _BETA_LYSINE_56_AMINOMUTASE_RXN_Deae, encoded by G-9489 or G-9488 or G-10294 or G-10293.
- (3S,5S)-3,5-diaminocaproic acid + NAD+ + H2O -> PROTON cy + (5S)-5-amino-3-oxohexanoic acid + Ammonia + NADH in the cytosol. _14111_RXN_Deae, encoded by G-10291.
- (5S)-5-amino-3-oxohexanoic acid + Acetyl-CoA -> 3'-phosphoadenosine 5'-{3-[(3R)-4-{[3-({2-[(L-3-aminobutanoyl)sulfanyl]ethyl}amino)-3-oxopropyl]amino}-3-hydroxy-2,2-dimethyl-4-oxobutyl] dihydrogen diphosphate} + Acetoacetate in the cytosol. _R125_RXN_Deae, encoded by G-10295. Closed in the default model.
- 3'-phosphoadenosine 5'-{3-[(3R)-4-{[3-({2-[(L-3-aminobutanoyl)sulfanyl]ethyl}amino)-3-oxopropyl]amino}-3-hydroxy-2,2-dimethyl-4-oxobutyl] dihydrogen diphosphate} -> Ammonia + Crotonoyl-CoA in the cytosol. _43114_RXN_Deae, encoded by G-10296.
- DTTP + 1-O-phosphono-alpha-D-glucopyranose + PROTON cy <-> DTDPglucose + Diphosphate in the cytosol. _DTDPGLUCOSEPP_RXN_Deae, encoded by G-14788 or G-14824 or G-14872 or G-14873 or G-14891 or G-15268 or G-15349 or G-16079 or G-17639 or G-17851 or G-17882 or G-27219 or G-12396 or G-44102 or G-44655 or G-58749 or EG11454 or EG11978.
- DTDPglucose -> H2O + DTDP-4-dehydro-6-deoxy-D-glucose in the cytosol. _DTDPGLUCDEHYDRAT_RXN_Deae, encoded by G-14772 or G-14822 or G-14871 or G-14874 or G-14890 or G-15269 or G-15350 or G-16080 or G-17640 or G-17852 or G-17881 or G-27220 or G-12397 or G-44101 or G-44656 or EG11453 or EG12412.
- DTDP-4-dehydro-6-deoxy-D-glucose -> DTDP-4-KETO-L-RHAMNOSE in the cytosol. _DTDPDEHYDRHAMEPIM_RXN_Deae, encoded by G-15270 or G-16081 or G-27221 or G-44657 or AT1G63000 or EG11979.
- DTDP-4-KETO-L-RHAMNOSE + NADPH + PROTON cy <-> Thymidine 5'-(trihydrogen diphosphate), P'-(6-deoxy-beta-L-mannopyranosyl) ester + NADP+ in the cytosol. _DTDPDEHYRHAMREDUCT_RXN_Deae, encoded by G-15271 or G-27222 or AT1G63000.
- 2,3,4-saturated fatty acyl CoA(4-) + ETF-Oxidized + PROTON cy -> 2,3-trans-enoyl CoA + ETF-Reduced in the cytosol. _ACYLCOADEHYDROG_RXN_Deae, encoded by G6105.
- 2,3-trans-enoyl CoA + H2O -> (S)-3-Hydroxyacyl-CoA in the cytosol. _ENOYL_COA_HYDRAT_RXN_Deae, encoded by G-9338 or AT4G29010 or HS03720 or HS05132 or G1G01-2277 or G7212 or EG10279.
- (3R)-3-Hydroxyacyl-CoA <-> (S)-3-Hydroxyacyl-CoA in the cytosol. _OHBUTYRYL_COA_EPIM_RXN_Deae, encoded by G-9338 or G1G01-2277 or G7212 or EG10279.
- (S)-3-Hydroxyacyl-CoA + NAD+ -> 3-Oxoacyl-CoA + NADH + PROTON cy in the cytosol. _OHACYL_COA_DEHYDROG_RXN_Deae, encoded by G-9338 or HS01071 or HS06563 or HS03720 or AT3G06860 or G1G01-2277 or G7212 or EG10279.
- 3-Oxoacyl-CoA + CoA -> 2,3,4-saturated fatty acyl CoA(4-) + Acetyl-CoA in the cytosol. _KETOACYLCOATHIOL_RXN_Deae, encoded by G-2292 or AT2G33150 or HS00752 or HS09539 or HS03991 or HS06436 or YIL160C or G1G01-2278 or G7213 or EG10278. Closed in the default model.
- Phosphate + Acetyl-CoA <-> Acetyl phosphate + CoA in the cytosol. _PHOSACETYLTRANS_RXN_Deae, encoded by G-102 or G-357 or G-228 or G-153 or G-2721 or G-9946 or G-10258 or G-12228 or STM2047 or GIO2-991 or EG20173 or G7288.
- 2 Acetyl-CoA + CO2 + ETF-Oxidized + 2 NADPH + 2 PROTON cy -> CoA + ETF-Reduced + Glyoxylate + 2 NADP+ + Propanoyl-CoA in the cytosol. _RXN_2802_Deae, no gene assigned. Closed in the default model.
- Glyoxylate + L-Serine <-> Glycine + Hydroxypyruvate in the cytosol. _SERINE_GLYOXYLATE_AMINOTRANSFERASE_RXN_Deae, encoded by G-3301 or G-3286 or AGT1.
- PROTON cy + Glycine + Succinyl-CoA -> CO2 + CoA + 5-Amino-4-oxopentanoate in the cytosol. _5_AMINOLEVULINIC_ACID_SYNTHASE_RXN_Deae, encoded by G-9025 or G-10074 or HS08311 or HS00424 or G-34494.
- 2 5-Amino-4-oxopentanoate -> Porphobilinogen + PROTON cy + 2 H2O in the cytosol. _PORPHOBILSYNTH_RXN_Deae, encoded by G-9030 or G-10084 or HS07501 or EG10428.
- 4 Porphobilinogen + H2O -> 4 Ammonia + Hydroxymethylbilane in the cytosol. _OHMETHYLBILANESYN_RXN_Deae, encoded by AT5G08280 or G-9032 or HS07607 or EG10429.
- Hydroxymethylbilane <-> Uroporphyrinogen III + H2O in the cytosol. _UROGENIIISYN_RXN_Deae, encoded by AT2G26540 or HS07569 or EG10430.
- 4 PROTON cy + Uroporphyrinogen III -> 4 CO2 + Coproporphyrinogen III in the cytosol. _UROGENDECARBOX_RXN_Deae, encoded by G-9033 or G-9152 or G-11371 or HS04993 or BSU10120 or EG11543.
- Coproporphyrinogen III + O2 + 2 PROTON cy -> 2 CO2 + Protoporphyrinogen IX + 2 H2O in the cytosol. _RXN0_1461_Deae, encoded by G-9034 or AT1G03475 or G-9144 or HS01369 or EG12189.
- 3 O2 + Protoporphyrinogen IX -> 3 Hydrogen peroxide + Protoporphyrin in the cytosol. _PROTOPORGENOXI_RXN_Deae, encoded by AT4G01690 or G-9139 or HS07011 or G-15222 or EG11485.
- Protoporphyrin + Fe2+ -> Protoheme + 2 PROTON cy in the cytosol. _PROTOHEMEFERROCHELAT_RXN_Deae, encoded by G-9035 or G-14831 or HS00891 or G7266 or EG11735 or EG10431.
- 1.615e-07 Thiamine diphosphate [cytosol] + 1.615e-07 Riboflavin [cytosol] + 6.3e-11 Adenosylcobalamin [cytosol] + 2.2e-07 Ubiquinol [intramembrane] + 3.38667e-07 CoA [cytosol] + 2.2e-07 FMN [cytosol] + 2.21e-07 10-Formyltetrahydrofolate [cytosol] + 2.21e-07 FAD [cytosol] + 2.2e-07 Reduced glutathione [cytosol] + 2.23e-07 2-Octaprenylphenol [cytosol] + 2.23e-07 5,10-Methylenetetrahydrofolate [cytosol] + 2.23e-07 Pyridoxal 5'-phosphate [cytosol] + 2.21e-07 (S)-S-adenosyl-L-methionine [cytosol] + 2.23e-07 5,6,7,8-Tetrahydrofolate [cytosol] + 1e-07 Menaquinol [intramembrane] + 2.2e-07 Protoheme [cytosol] -> Cofactors [cytosol]. _BM_Cofactors_Deae, no gene assigned.
- Saturated-Fatty-Acyl-ACPs + Malonyl-[acyl-carrier protein] + PROTON cy -> 3-oxoacyl-[acyl-carrier-protein] + CO2 + Acyl carrier protein in the cytosol. _3_OXOACYL_ACP_SYNTH_RXN_Deae, encoded by AT5G46290 or EG10274 or EG12606. Closed in the default model.
- UDP-N-acetyl-D-glucosamine + (R)-3-Hydroxytetradecanoyl-[acyl-carrier protein] <-> UDP-3-O-(3-hydroxytetradecanoyl)-N-acetylglucosamine + Acyl carrier protein in the cytosol. _UDPNACETYLGLUCOSAMACYLTRANS_RXN_Deae, encoded by EG10545.